2751.0 (lanl/friendlyNets): D-Alanine metabolism
Organism: Carnobacterium maltaromaticum
3 reactions and 4 genes.
The model file names no subsystems; reactions are grouped by the subsystem or pathway that their identifiers have in BiGG, VMH, KEGG or MetaCyc, so a group may be only a fragment of its pathway.

- L-Alanine <=> D-Alanine in the cytosol. alanine racemase (EC 5.1.1.1), encoded by WP_157454767.1.
- 2-Oxoglutarate + D-Alanine <=> D-Glutamate + Pyruvate in the cytosol. D-Alanine:2-oxoglutarate aminotransferase (EC 2.6.1.21), encoded by dat [WP_056999940.1].
- ATP + 2 D-Alanine => ADP + Phosphate + H+ + Ala-Ala in the cytosol. D-AlanineD-Alanine ligase (ADP-forming) (EC 6.3.2.4), encoded by WP_157454765.1 or WP_157455875.1.

Genes: dat, WP_157454767.1, WP_157454765.1, WP_157455875.1